Tryptophan metabolism in Fusobacterium ulcerans
Subsystem of 861.4 (emmamglass/ProbioticsAndWomensHealth), a genome-scale metabolic model of Fusobacterium ulcerans. It holds 6 reactions and 7 genes.
The model file names no subsystems; reactions are grouped by the subsystem or pathway that their identifiers have in BiGG, VMH, KEGG or MetaCyc, so a group may be only a fragment of its pathway.
Gene identifiers with a prefix, such as ful:C4N20_07140, appear to be sequence matches in KEGG and can belong to other species.

1. Indole Acetamide Hydrolase, EC 3.5.1.4
   Indole-3-acetamide + H2O → Indoleacetate + NH3  (cytosol)
   Genes: ful:C4N20_07140 or lagg:B0E33_10030 or fpf:DCC35_10675

2. 3-Indoleacetonitrile aminohydrolase, EC 3.5.5.1
   3-Indoleacetonitrile + 2 H2O ⇌ NH3 + Indoleacetate  (cytosol)
   Genes: gms:SOIL9_79060 or ful:C4N20_08085

3. Arylformamidase, EC 3.5.1.9
   N-Formylkynurenine + H2O ⇌ L-Kynurenine + Formate + H+  (cytosol)
   Genes: ctet:BN906_01979

4. Aryl-formylamine amidohydrolase, EC 3.5.1.9
   5-Hydroxy-N-formylkynurenine + H2O ⇌ 5-Hydroxykynurenine + Formate + H+  (cytosol)
   Genes: ctet:BN906_01979

5. N-Formylanthranilate amidohydrolase, EC 3.5.1.9
   Formylanthranilate + H2O ⇌ Anthranilate + Formate + H+  (cytosol)
   Genes: ctet:BN906_01979

6. 2-Aminomuconate Aminohydrolase, EC 3.5.99.5
   o-Aminomuconate + H2O → 4-Oxalocrotonate + NH3  (cytosol)
   Genes: sufl:FIL70_14010